Gut microbiome atlas model msp_1138: Cysteine and methionine metabolism
Organism: [Clostridium] sp. CAG:628 (metagenomic species pangenome msp_1138)
14 reactions.
The model file names no subsystems; reactions are grouped by the subsystem or pathway that their identifiers have in BiGG, VMH, KEGG or MetaCyc, so a group may be only a fragment of its pathway.

1. ATP:L-methione S-adenosyltransferase (rxn00126), EC 2.5.1.6
   H2O + ATP + L-Methionine ⇌ Phosphate + PPi + S-Adenosyl-L-methionine  (cytosol)

2. S-Adenosyl-L-homocysteine homocysteinylribohydrolase (rxn00143), EC 3.2.2.9
   H2O + S-Adenosyl-homocysteine ⇌ Adenine + S-Ribosylhomocysteine  (cytosol)

3. L-Cystine Lysteine-lyase (deaminating) (rxn01735), EC 4.4.1.1, 4.4.1.8
   H2O + L-Cystine ⇌ NH3 + Pyruvate + Thiocysteine  (cytosol)

4. O-Acetyl-L-homoserine acetate-lyase (adding methanethiol) (rxn06078), EC 2.5.1.49
   H2S2O3 + O-Acetyl-L-homoserine + trdrd → Acetate + Sulfite + Homocysteine + trdox  (cytosol)

5. O-Acetyl-L-homoserine succinate-lyase (adding cysteine) (rxn02302), EC 2.5.1.49, 4.2.99.9
   L-Cysteine + O-Acetyl-L-homoserine ⇌ Acetate + Cystathionine  (cytosol)

6. L-cysteate bisulfite-lyase (deaminating) (rxn07450), EC 4.4.1.25
   H2O + L-Cysteate → NH3 + Pyruvate + Sulfite  (cytosol)

7. L-Cysteine L-homocysteine-lyase (deaminating) (rxn00566), EC 4.1.99.1, 4.4.1.1, 4.4.1.8
   H2O + L-Cysteine → NH3 + Pyruvate + H2S  (cytosol)

8. O3-Acetyl-L-serine acetate-lyase (adding hydrogen sulfide) (rxn00649), EC 2.5.1.47, 2.5.1.65, 4.2.99.8
   H2S + O-Acetyl-L-serine → Acetate + H+ + L-Cysteine  (cytosol)

9. L-Cysteine:oxygen oxidoreductase (rxn00645), EC 1.13.11.20
   O2 + L-Cysteine → H+ + 3-Sulfinoalanine  (cytosol)

10. L-Cysteine:2-oxoglutarate aminotransferase (rxn00647), EC 2.6.1.3, 2.6.1.1
   2-Oxoglutarate + L-Cysteine ⇌ L-Glutamate + Mercaptopyruvate  (cytosol)

11. L-Cysteate:2-oxoglutarate aminotransferase (rxn01757), EC 2.6.1.1
   2-Oxoglutarate + L-Cysteate ⇌ L-Glutamate + 3-Sulfopyruvate  (cytosol)

12. 3-Sulfino-L-alanine:2-oxoglutarate aminotransferase (rxn01906), EC 2.6.1.1
   L-Glutamate + 3-Sulfinopyruvate → 2-Oxoglutarate + 3-Sulfinoalanine  (cytosol)

13. 3-Mercaptolactate:NAD+ oxidoreductase (rxn02228), EC 1.1.1.27
   NADH + H+ + Mercaptopyruvate → NAD + 3-Mercaptolactate  (cytosol)

14. O-Acetyl-L-homoserine acetate-lyase (adding methanethiol) (rxn00952), EC 2.5.1.49, 4.2.99.8, 4.2.99.10
   H2S + O-Acetyl-L-homoserine → Acetate + H+ + Homocysteine  (cytosol)